beta-Alanine metabolism in Lactobacillus casei (strain ATCC 334)
Subsystem of Path2Models BMID000000141645, a genome-scale metabolic model of Lactobacillus casei (strain ATCC 334). It holds 4 reactions and 2 genes.
The model assigns no subsystems; reactions are grouped by the KEGG pathway of their KEGG reaction, so a group may be only a fragment of its pathway. Arrows are two-way because the pipeline did not curate directions.

1. (R)-Pantoate:beta-alanine ligase (AMP-forming) (MNXR4088_i), EC 6.3.2.1
   H(+) + diphosphate(3-) + AMP + (R)-pantothenate <=> beta-alanine zwitterion + ATP + (R)-pantoate  (intracellular)
   Genes: MetaCyc_GH4S_1377_MONOMER

2. N-Carbamoyl-beta-alanine amidohydrolase (MNXR5290_i), EC 3.5.1.6
   2 H(+) + H2O + N-carbamoyl-beta-alaninate <=> CO(2) + beta-alanine zwitterion + NH4(+)  (intracellular)

3. 5,6-Dihydrouracil:NADP+ oxidoreductase (MNXR1810_i), EC 1.3.1.1, 1.3.1.2
   H(+) + uracil + NADPH <=> NADP(+) + 5,6-dihydrouracil  (intracellular)

4. 5,6-Dihydrouracil amidohydrolase (MNXR1580_i), EC 3.5.2.2
   H2O + 5,6-dihydrouracil <=> H(+) + N-carbamoyl-beta-alaninate  (intracellular)
   Genes: MetaCyc_GH4S_2086_MONOMER